A KEGG organism pathway
Organism: Microbacterium sp. RG1 (Prokaryotes > Bacteria > Actinomycetota > Microbacterium)
Genes are placed on KEGG's reference pathway by orthology. The organism may not use every step.
Only part of this genome's gene assignments is listed here.

[Genes]
* secA (EHF32_01025): preprotein translocase subunit SecA [K03070; EC 7.4.2.8]
* secE (EHF32_08825): preprotein translocase subunit SecE [K03073]
* secF (EHF32_04130): preprotein translocase subunit SecF [K03074]
* secG (EHF32_04770): preprotein translocase subunit SecG [K03075]
* secY (EHF32_09990): preprotein translocase subunit SecY [K03076]
* ftsY (EHF32_05365): fused signal recognition particle receptor [K03110]
* tatC (EHF32_04500): sec-independent protein translocase protein TatC [K03118]
* tatC (EHF32_10360): sec-independent protein translocase protein TatC [K03118]
* yidC (EHF32_12595): YidC/Oxa1 family membrane protein insertase [K03217]

This pathway is Bacterial secretion system - Microbacterium sp. RG1.
KEGG pathway mice03070
Class: Environmental Information Processing > Membrane transport
